One subsystem of bsubtilis (hollowjellyfish0405/GEM-Analysis-gapseq-AlphaGEM-Zebrafish), a genome-scale metabolic model of an organism or community that the file does not name: 3 reactions and 3 genes.

1. glutathione gamma-glutamylaminopeptidase, EC 3.4.19.13
   H2O + GSH → L-Glutamate + Cys-Gly  (cytosol)
   Genes: sp_O05218_O05218 or sp_P54422_P54422

2. Acetyl-CoA:S-substituted L-cysteine N-acetyltransferase, EC 2.3.1.80
   Acetyl-CoA + R-S-Alanine → CoA + Mercapturic acid  (cytosol)
   Genes: sp_O34350_O34350

3. Acetyl-CoA:S-substituted L-cysteine N-acetyltransferase, EC 2.3.1.80
   Acetyl-CoA + R-S-Alanine → CoA + Mercapturonate  (cytosol)
   Genes: sp_O34350_O34350

Subsystem: 4-hydroxy-2-nonenal detoxification